One subsystem of Oleispira_sp_MAG_04_testmultiplegenomes (TheMEMOLab/SalmonMicrobialGenomeAtlas_SMGA), a genome-scale metabolic model of an organism or community that the file does not name: 8 reactions and 9 genes.

reaction | equation | compartment | EC | gene rule | PMID
Carbamoyl-Phosphate Synthase (Glutamine-Hydrolysing) | 2 ATP + L-glutamine + Water + Bicarbonate → 2 ADP + Carbamoyl phosphate + L-glutamate + 2 proton + hydrogenphosphate | cytosol | 6.3.5.5 | Oleispira_sp._MAG_04__testmultiplegenomes.RAST.CDS.1362 and Oleispira_sp._MAG_04__testmultiplegenomes.RAST.CDS.1361 | -
aspartate carbamoyltransferase | L-aspartate + Carbamoyl phosphate → N-Carbamoyl-L-aspartate + proton + hydrogenphosphate | cytosol | 2.1.3.2 | Oleispira_sp._MAG_04__testmultiplegenomes.RAST.CDS.3154 | -
Dihydroorotase | (S)-dihydroorotate + Water ⇌ N-Carbamoyl-L-aspartate + proton | cytosol | 3.5.2.3 | Oleispira_sp._MAG_04__testmultiplegenomes.RAST.CDS.1655 or Oleispira_sp._MAG_04__testmultiplegenomes.RAST.CDS.3155 | -
CTP Synthase (Glutamine) | ATP + L-glutamine + Water + UTP → ADP + CTP + L-glutamate + 2 proton + hydrogenphosphate | cytosol | 6.3.4.2 | Oleispira_sp._MAG_04__testmultiplegenomes.RAST.CDS.425 | -
dihydoorotic acid dehydrogenase (quinone8) | (S)-dihydroorotate + Ubiquinone-8 → Orotate + Ubiquinol-8 | cytosol | - | Oleispira_sp._MAG_04__testmultiplegenomes.RAST.CDS.1061 | -
Orotidine-5-phosphate pyrophosphate phosphoribosyltransferase | Orotate + 5-Phospho-alpha-D-ribose 1-diphosphate → Orotidine 5-phosphate + Diphosphate | cytosol | - | Oleispira_sp._MAG_04__testmultiplegenomes.RAST.CDS.3204 | -
Orotidine-5-Phosphate Decarboxylase | proton + Orotidine 5-phosphate → Carbon dioxide + UMP | cytosol | 4.1.1.23 | Oleispira_sp._MAG_04__testmultiplegenomes.RAST.CDS.2241 | -
dihydroorotic acid (menaquinone-8) | (S)-dihydroorotate + Menaquinone 8 → Menaquinol 8 + Orotate | cytosol | - | Oleispira_sp._MAG_04__testmultiplegenomes.RAST.CDS.1061 | -

Genes: Oleispira_sp._MAG_04__testmultiplegenomes.RAST.CDS.3154, Oleispira_sp._MAG_04__testmultiplegenomes.RAST.CDS.1362, Oleispira_sp._MAG_04__testmultiplegenomes.RAST.CDS.1361, Oleispira_sp._MAG_04__testmultiplegenomes.RAST.CDS.425, Oleispira_sp._MAG_04__testmultiplegenomes.RAST.CDS.1061, Oleispira_sp._MAG_04__testmultiplegenomes.RAST.CDS.1655, Oleispira_sp._MAG_04__testmultiplegenomes.RAST.CDS.3155, Oleispira_sp._MAG_04__testmultiplegenomes.RAST.CDS.2241, Oleispira_sp._MAG_04__testmultiplegenomes.RAST.CDS.3204

Subsystem: Pyrimidine synthesis